Peptidoglycan biosynthesis - Lysinibacillus sp. SGAir0095
KEGG pathway lyg00550
Organism: Lysinibacillus sp. SGAir0095 (Prokaryotes > Bacteria > Bacilli > Lysinibacillus)
Derived from the reference map by orthology, which does not show that the pathway is active here.
Class: Metabolism > Glycan biosynthesis and metabolism

Peptidoglycan is a macromolecule made of long aminosugar strands cross-linked by short peptides. It forms the cell wall in bacteria surrounding the cytoplasmic membrane. The glycan strands are typically comprised of repeating N-acetylglucosamine (GlcNAc) and N-acetylmuramic acid (MurNAc) disaccharides. Each MurNAc is linked to a peptide of three to five amino acid residues. Disaccharide subunits are first assembled on the cytoplasmic side of the bacterial membrane on a polyisoprenoid anchor (lipid I and II). Polymerization of disaccharide subunits by transglycosylases and cross-linking of glycan strands by transpeptidases occur on the other side of the membrane. Bacterial cell wall biosynthesis inhibitors form a major class of antibiotics.

[Reactions]
* UDP-N-acetyl-alpha-D-glucosamine => UDP-N-acetyl-3-(1-carboxyvinyl)-D-glucosamine. Phosphoenolpyruvate + UDP-N-acetyl-alpha-D-glucosamine <=> UDP-N-acetyl-3-(1-carboxyvinyl)-D-glucosamine + Orthophosphate (R00660, EC 2.5.1.7). Catalysed by UDP-N-acetylglucosamine 1-carboxyvinyltransferase: murA (C1N55_04325), C1N55_04190.
* UDP-N-acetyl-3-(1-carboxyvinyl)-D-glucosamine => UDP-N-acetylmuramate. UDP-N-acetylmuramate + NAD+ <=> UDP-N-acetyl-3-(1-carboxyvinyl)-D-glucosamine + NADH + H+ (R03191, EC 1.3.1.98). Catalysed by UDP-N-acetylmuramate dehydrogenase: murB (C1N55_18590).
* UDP-N-acetylmuramate => UDP-N-acetylmuramoyl-L-alanine. ATP + UDP-N-acetylmuramate + L-Alanine <=> ADP + Orthophosphate + UDP-N-acetylmuramoyl-L-alanine (R03193, EC 6.3.2.8). Catalysed by UDP-N-acetylmuramate--alanine ligase: C1N55_14330.
* UDP-N-acetylmuramoyl-L-alanine => UDP-N-acetylmuramoyl-L-alanyl-D-glutamate. ATP + UDP-N-acetylmuramoyl-L-alanine + D-Glutamate <=> ADP + Orthophosphate + UDP-N-acetylmuramoyl-L-alanyl-D-glutamate (R02783, EC 6.3.2.9). Catalysed by UDP-N-acetylmuramoylalanine--D-glutamate ligase: C1N55_05780.
* UDP-N-acetylmuramoyl-L-alanyl-D-glutamate => UDP-N-acetylmuramoyl-L-alanyl-gamma-D-glutamyl-L-lysine. ATP + UDP-N-acetylmuramoyl-L-alanyl-D-glutamate + L-Lysine <=> ADP + Orthophosphate + UDP-N-acetylmuramoyl-L-alanyl-gamma-D-glutamyl-L-lysine (R02786, EC 6.3.2.7). Catalysed by UDP-N-acetylmuramoyl-L-alanyl-D-glutamate-L-lysine ligase: C1N55_05265.
* UDP-N-acetylmuramoyl-L-alanyl-gamma-D-glutamyl-L-lysine + D-Alanyl-D-alanine => UDPMurNAc(oyl-L-Ala-D-gamma-Glu-L-Lys-D-Ala-D-Ala). ATP + UDP-N-acetylmuramoyl-L-alanyl-gamma-D-glutamyl-L-lysine + D-Alanyl-D-alanine <=> ADP + Orthophosphate + UDPMurNAc(oyl-L-Ala-D-gamma-Glu-L-Lys-D-Ala-D-Ala) (R04573, EC 6.3.2.10). Catalysed by UDP-N-acetylmuramoyl-tripeptide--D-alanyl-D-alanine ligase: C1N55_18490.
* UDPMurNAc(oyl-L-Ala-D-gamma-Glu-L-Lys-D-Ala-D-Ala) + di-trans,poly-cis-Undecaprenyl phosphate => MurAc(oyl-L-Ala-D-gamma-Glu-L-Lys-D-Ala-D-Ala)-diphospho-undecaprenol. UDPMurNAc(oyl-L-Ala-D-gamma-Glu-L-Lys-D-Ala-D-Ala) + di-trans,poly-cis-Undecaprenyl phosphate <=> UMP + MurAc(oyl-L-Ala-D-gamma-Glu-L-Lys-D-Ala-D-Ala)-diphospho-undecaprenol (R05629, EC 2.7.8.13). Catalysed by phospho-N-acetylmuramoyl-pentapeptide-transferase: C1N55_05775.
* MurAc(oyl-L-Ala-D-gamma-Glu-L-Lys-D-Ala-D-Ala)-diphospho-undecaprenol => Undecaprenyl-diphospho-N-acetylmuramoyl-(N-acetylglucosamine)-L-alanyl-gamma-D-glutamyl-L-lysyl-D-alanyl-D-alanine. MurAc(oyl-L-Ala-D-gamma-Glu-L-Lys-D-Ala-D-Ala)-diphospho-undecaprenol + UDP-N-acetyl-alpha-D-glucosamine <=> Undecaprenyl-diphospho-N-acetylmuramoyl-(N-acetylglucosamine)-L-alanyl-gamma-D-glutamyl-L-lysyl-D-alanyl-D-alanine + UDP (R05662, EC 2.4.1.227). Catalysed by UDP-N-acetylglucosamine--N-acetylmuramyl-(pentapeptide) pyrophosphoryl-undecaprenol N-acetylglucosamine transferase: C1N55_09565.
* UDP-N-acetylmuramoyl-L-alanyl-D-glutamate => UDP-N-acetylmuramoyl-L-alanyl-gamma-D-glutamyl-meso-2,6-diaminopimelate. ATP + UDP-N-acetylmuramoyl-L-alanyl-D-glutamate + meso-2,6-Diaminoheptanedioate <=> ADP + Orthophosphate + UDP-N-acetylmuramoyl-L-alanyl-gamma-D-glutamyl-meso-2,6-diaminopimelate (R02788, EC 6.3.2.13). Catalysed by UDP-N-acetylmuramoyl-L-alanyl-D-glutamate--2,6-diaminopimelate ligase: C1N55_05655.
* UDP-N-acetylmuramoyl-L-alanyl-gamma-D-glutamyl-meso-2,6-diaminopimelate + D-Alanyl-D-alanine => UDP-N-acetylmuramoyl-L-alanyl-D-glutamyl-6-carboxy-L-lysyl-D-alanyl-D-alanine. ATP + UDP-N-acetylmuramoyl-L-alanyl-gamma-D-glutamyl-meso-2,6-diaminopimelate + D-Alanyl-D-alanine <=> ADP + Orthophosphate + UDP-N-acetylmuramoyl-L-alanyl-D-glutamyl-6-carboxy-L-lysyl-D-alanyl-D-alanine (R04617, EC 6.3.2.10). Catalysed by UDP-N-acetylmuramoyl-tripeptide--D-alanyl-D-alanine ligase: C1N55_18490.
* UDP-N-acetylmuramoyl-L-alanyl-D-glutamyl-6-carboxy-L-lysyl-D-alanyl-D-alanine + di-trans,poly-cis-Undecaprenyl phosphate => Undecaprenyl-diphospho-N-acetylmuramoyl-L-alanyl-D-glutamyl-meso-2,6-diaminopimeloyl-D-alanyl-D-alanine. UDP-N-acetylmuramoyl-L-alanyl-D-glutamyl-6-carboxy-L-lysyl-D-alanyl-D-alanine + di-trans,poly-cis-Undecaprenyl phosphate <=> UMP + Undecaprenyl-diphospho-N-acetylmuramoyl-L-alanyl-D-glutamyl-meso-2,6-diaminopimeloyl-D-alanyl-D-alanine (R05630, EC 2.7.8.13). Catalysed by phospho-N-acetylmuramoyl-pentapeptide-transferase: C1N55_05775.
* Undecaprenyl-diphospho-N-acetylmuramoyl-L-alanyl-D-glutamyl-meso-2,6-diaminopimeloyl-D-alanyl-D-alanine => Undecaprenyl-diphospho-N-acetylmuramoyl-(N-acetylglucosamine)-L-alanyl-D-glutamyl-meso-2,6-diaminopimeloyl-D-alanyl-D-alanine. Undecaprenyl-diphospho-N-acetylmuramoyl-L-alanyl-D-glutamyl-meso-2,6-diaminopimeloyl-D-alanyl-D-alanine + UDP-N-acetyl-alpha-D-glucosamine <=> Undecaprenyl-diphospho-N-acetylmuramoyl-(N-acetylglucosamine)-L-alanyl-D-glutamyl-meso-2,6-diaminopimeloyl-D-alanyl-D-alanine + UDP (R05032, EC 2.4.1.227). Catalysed by UDP-N-acetylglucosamine--N-acetylmuramyl-(pentapeptide) pyrophosphoryl-undecaprenol N-acetylglucosamine transferase: C1N55_09565.
* UDP-N-acetyl-3-(1-carboxyvinyl)-D-glucosamine => UDP-N-acetylmuramate. UDP-N-acetylmuramate + NADP+ <=> UDP-N-acetyl-3-(1-carboxyvinyl)-D-glucosamine + NADPH + H+ (R03192, EC 1.3.1.98). Catalysed by UDP-N-acetylmuramate dehydrogenase: murB.
* D-Alanine <=> D-Alanyl-D-alanine. ATP + 2 D-Alanine <=> ADP + Orthophosphate + D-Alanyl-D-alanine (R01150, EC 6.3.2.4). Catalysed by D-alanine-D-alanine ligase: C1N55_18495.
* di-trans,poly-cis-Undecaprenol => di-trans,poly-cis-Undecaprenyl phosphate. ATP + di-trans,poly-cis-Undecaprenol <=> ADP + di-trans,poly-cis-Undecaprenyl phosphate (R05626, EC 2.7.1.66). Catalysed by undecaprenol kinase: C1N55_12395.
* trans,trans-Farnesyl diphosphate => di-trans,poly-cis-Undecaprenyl diphosphate. trans,trans-Farnesyl diphosphate + 8 Isopentenyl diphosphate <=> di-trans,poly-cis-Undecaprenyl diphosphate + 8 Diphosphate (R06447, EC 2.5.1.31). Catalysed by undecaprenyl diphosphate synthase: C1N55_06405.
* di-trans,poly-cis-Undecaprenyl diphosphate => di-trans,poly-cis-Undecaprenyl phosphate. di-trans,poly-cis-Undecaprenyl diphosphate + H2O <=> di-trans,poly-cis-Undecaprenyl phosphate + Orthophosphate (R05627, EC 3.6.1.27). Catalysed by undecaprenyl-diphosphatase: C1N55_01555.

[Other genes on the map]
* C1N55_08430: penicillin-binding protein [K05366; EC 2.4.99.28, 3.4.16.4]
* C1N55_14870: penicillin-binding protein [K18770; EC 2.4.99.28, 3.4.16.4]
* C1N55_04065: penicillin-binding protein [K21464; EC 2.4.99.28, 3.4.16.4]
* C1N55_05765: penicillin-binding protein [K08724]
* C1N55_05770: stage V sporulation protein D [K08384]
* C1N55_12100: penicillin-binding protein [K21465]
* C1N55_00070: D-alanyl-D-alanine carboxypeptidase [K07258; EC 3.4.16.4]
* C1N55_07830: D-alanyl-D-alanine carboxypeptidase [K07258; EC 3.4.16.4]
* dacB (C1N55_12275): D-alanyl-D-alanine carboxypeptidase/D-alanyl-D-alanine-endopeptidase [K07259; EC 3.4.16.4, 3.4.21.-]
* C1N55_18520: D-alanyl-D-alanine carboxypeptidase [K07260; EC 3.4.17.14]
* vanY (C1N55_15505): VanY-A/VanY-F/VanY-M family D-Ala-D-Ala carboxypeptidase [K07260; EC 3.4.17.14]
* C1N55_14260: peptidoglycan glycosyltransferase [K03693]

[Compounds on the reference map, across all species]
UDP-N-acetyl-alpha-D-glucosamine; D-Alanine; trans,trans-Farnesyl diphosphate; UDP-N-acetylmuramoyl-L-alanyl-D-glutamate; D-Alanyl-D-alanine; UDP-N-acetylmuramate; UDP-N-acetylmuramoyl-L-alanine; di-trans,poly-cis-Undecaprenyl diphosphate; UDP-N-acetyl-3-(1-carboxyvinyl)-D-glucosamine; UDPMurNAc(oyl-L-Ala-D-gamma-Glu-L-Lys-D-Ala-D-Ala); MurAc(oyl-L-Ala-D-gamma-Glu-L-Lys-D-Ala-D-Ala)-diphospho-undecaprenol; UDP-N-acetylmuramoyl-L-alanyl-gamma-D-glutamyl-meso-2,6-diaminopimelate; UDP-N-acetylmuramoyl-L-alanyl-D-glutamyl-6-carboxy-L-lysyl-D-alanyl-D-alanine; UDP-N-acetylmuramoyl-L-alanyl-gamma-D-glutamyl-L-lysine; Undecaprenyl-diphospho-N-acetylmuramoyl-(N-acetylglucosamine)-L-alanyl-gamma-D-glutamyl-L-lysyl-D-alanyl-D-alanine; Undecaprenyl-diphospho-N-acetylmuramoyl-(N-acetylglucosamine)-L-alanyl-D-isoglutaminyl-L-lysyl-D-alanyl-D-alanine; Undecaprenyl-diphospho-N-acetylmuramoyl-(N-acetylglucosamine)-L-alanyl-D-isoglutaminyl-L-lysyl-(glycyl)5-D-alanyl-D-alanine; Crosslinked peptidoglycan; Undecaprenyl-diphospho-N-acetylmuramoyl-L-alanyl-D-glutamyl-meso-2,6-diaminopimeloyl-D-alanyl-D-alanine; Undecaprenyl-diphospho-N-acetylmuramoyl-(N-acetylglucosamine)-L-alanyl-D-glutamyl-meso-2,6-diaminopimeloyl-D-alanyl-D-alanine; Undecaprenyl-diphospho-N-acetylmuramoyl-(N-acetylglucosamine)-L-alanyl-D-isoglutaminyl-L-lysyl-(glycyl)-D-alanyl-D-alanine; Undecaprenyl-diphospho-N-acetylmuramoyl-(N-acetylglucosamine)-L-alanyl-D-isoglutaminyl-L-lysyl-(glycyl)3-D-alanyl-D-alanine; Undecaprenyl-diphospho-N-acetylmuramoyl-(N-acetylglucosamine)-L-alanyl-gamma-D-glutamyl-L-lysyl-(L-alanyl-L-alanyl)-D-alanyl-D-alanine; Undecaprenyl-diphospho-N-acetylmuramoyl-(N-acetylglucosamine)-L-alanyl-gamma-D-glutamyl-L-lysyl-(L-alanyl)-D-alanyl-D-alanine; di-trans,poly-cis-Undecaprenyl phosphate; di-trans,poly-cis-Undecaprenol; UDP-N-acetyl-alpha-D-muramoyl-L-alanyl-L-glutamate

[Related pathways]
* D-Amino acid metabolism; Amino sugar and nucleotide sugar metabolism; Terpenoid backbone biosynthesis
